Lactobacillus delbrueckii subsp. bulgaricus strain LBB.B5 (Tjmoutinho/Lactobacillus): Exchange and demand reactions
Organism: Lactobacillus delbrueckii subsp. bulgaricus
91 reactions.

Boundary reactions, extracellular, both ways: L-methionine R-oxide; Pb; Glycine; H+; L-alanylglycine; ala-L-Thr-L; ala-L-glu-L; Salicin; Cd2+; GLUM; D-Fructose; H2O; Cu2+; D-Mannitol; Cys-Gly; NH3; L-Arginine; Ornithine; Maltose; Glycerol; Gly-Met; Phosphate; L-Methionine; Zn2+; ala-L-asp-L; Sucrose; Dulcose; Gly-Phe; D-Serine; L-Serine; D-Methionine; N-Acetyl-D-glucosamine; Butyro-betaine; Gly-Cys; Ursin; XAN; Gly-Gln; Riboflavin; Sorbitol; D-Alanine; Mg; D-Mannose; BET; Gly-Tyr; fe3; Na+; Co2+; ARSENOBETAINE; L-Methionine S-oxide; Hg2+; Ala-Leu; gly-asp-L; D-Glucose; TRHL; HYXN; crotonobetaine; gly-pro-L; Gly-Leu; BIOT; O2; gly-glu-L; Ala-Gln; Uracil; L-Glutamine; met-L-ala-L; gly-asn-L; K+; Ala-His; Thiamin; CELB; CO2; Guanosine; ocdca; Sulfate; L-Tryptophan; Ca2+; Menaquinone 7; Putrescine; Cl-; L-Valine; CoA; Folate; Dephospho-CoA; Mn2+; L-Isoleucine; L-Lysine; NADP; meso-2,6-Diaminopimelate; Heme; Spermidine.

Boundary reactions, cytosol, both ways: Biomass.